Biosynthesis of nucleotide sugars - Pseudomonas putida NBRC 14164
KEGG pathway ppun01250
Organism: Pseudomonas putida NBRC 14164 (Prokaryotes > Bacteria > other Gammaproteobacteria > Pseudomonas)
The steps and any description are KEGG's general ones. This genome's genes are matched to them by orthology.
Class: Pathway map

UDP-MurNAc biosynthesis, Fru-6P => UDP-MurNAc (module M00995, complete in this genome):
Step 1: D-Fructose 6-phosphate => D-Glucosamine 6-phosphate. L-Glutamine + D-Fructose 6-phosphate <=> L-Glutamate + D-Glucosamine 6-phosphate (R00768, EC 2.6.1.16). Catalysed by glutamine---fructose-6-phosphate transaminase (isomerizing): glmS (PP4_54300).
Step 2: D-Glucosamine 6-phosphate => alpha-D-Glucosamine 1-phosphate. alpha-D-Glucosamine 1-phosphate <=> D-Glucosamine 6-phosphate (R02060, EC 5.4.2.10). Catalysed by phosphoglucosamine mutase: glmM (PP4_46970).
Step 3: alpha-D-Glucosamine 1-phosphate => N-Acetyl-alpha-D-glucosamine 1-phosphate. Acetyl-CoA + alpha-D-Glucosamine 1-phosphate <=> CoA + N-Acetyl-alpha-D-glucosamine 1-phosphate (R05332, EC 2.3.1.157). Catalysed by bifunctional UDP-N-acetylglucosamine pyrophosphorylase / glucosamine-1-phosphate N-acetyltransferase: glmU (PP4_54320).
Step 4: N-Acetyl-alpha-D-glucosamine 1-phosphate => UDP-N-acetyl-alpha-D-glucosamine. UTP + N-Acetyl-alpha-D-glucosamine 1-phosphate <=> Diphosphate + UDP-N-acetyl-alpha-D-glucosamine (R00416, EC 2.7.7.23). Catalysed by bifunctional UDP-N-acetylglucosamine pyrophosphorylase / glucosamine-1-phosphate N-acetyltransferase: glmU.
Step 5: UDP-N-acetyl-alpha-D-glucosamine => UDP-N-acetyl-3-(1-carboxyvinyl)-D-glucosamine. Phosphoenolpyruvate + UDP-N-acetyl-alpha-D-glucosamine <=> UDP-N-acetyl-3-(1-carboxyvinyl)-D-glucosamine + Orthophosphate (R00660, EC 2.5.1.7). Catalysed by UDP-N-acetylglucosamine 1-carboxyvinyltransferase: murA (PP4_43440).
Step 6: UDP-N-acetyl-3-(1-carboxyvinyl)-D-glucosamine => UDP-N-acetylmuramate. UDP-N-acetylmuramate + NAD+ <=> UDP-N-acetyl-3-(1-carboxyvinyl)-D-glucosamine + NADH + H+ (R03191, EC 1.3.1.98). Catalysed by UDP-N-acetylmuramate dehydrogenase: murB (PP4_38840). Alternatively: UDP-N-acetylmuramate + NADP+ <=> UDP-N-acetyl-3-(1-carboxyvinyl)-D-glucosamine + NADPH + H+ (R03192, EC 1.3.1.98). Catalysed by UDP-N-acetylmuramate dehydrogenase: murB.

ADP-LDmanHep biosynthesis, sedoheptulose-7P => ADP-LDmanHep (module M00064, complete in this genome):
Step 1: Sedoheptulose 7-phosphate <=> D-glycero-beta-D-manno-Heptose 7-phosphate (R05645, EC 5.3.1.28). Catalysed by D-sedoheptulose 7-phosphate isomerase: gmhA (PP4_08340).
Step 2: D-glycero-beta-D-manno-Heptose 7-phosphate => D-glycero-beta-D-manno-Heptose 1,7-bisphosphate. ATP + D-glycero-beta-D-manno-Heptose 7-phosphate <=> ADP + D-glycero-beta-D-manno-Heptose 1,7-bisphosphate (R05646, EC 2.7.1.167). Catalysed by D-beta-D-heptose 7-phosphate kinase / D-beta-D-heptose 1-phosphate adenosyltransferase: hldE (PP4_49980).
Step 3: D-glycero-beta-D-manno-Heptose 1,7-bisphosphate => D-glycero-beta-D-manno-Heptose 1-phosphate. D-glycero-beta-D-manno-Heptose 1,7-bisphosphate + H2O <=> D-glycero-beta-D-manno-Heptose 1-phosphate + Orthophosphate (R05647, EC 3.1.3.82). Catalysed by D-glycero-D-manno-heptose 1,7-bisphosphate phosphatase: PP4_00510.
Step 4: D-glycero-beta-D-manno-Heptose 1-phosphate => ADP-D-glycero-beta-D-manno-heptose. ATP + D-glycero-beta-D-manno-Heptose 1-phosphate <=> Diphosphate + ADP-D-glycero-beta-D-manno-heptose (R05644, EC 2.7.7.70). Catalysed by D-beta-D-heptose 7-phosphate kinase / D-beta-D-heptose 1-phosphate adenosyltransferase: hldE.
Step 5: ADP-D-glycero-beta-D-manno-heptose <=> ADP-L-glycero-beta-D-manno-heptose (R05176, EC 5.1.3.20). Catalysed by ADP-L-glycero-D-manno-heptose 6-epimerase: hldD (PP4_26310).

CMP-KDO biosynthesis, ribulose-5P => CMP-KDO (module M00063, complete in this genome):
Step 1: D-Ribulose 5-phosphate => D-Arabinose 5-phosphate. D-Arabinose 5-phosphate <=> D-Ribulose 5-phosphate (R01530, EC 5.3.1.13). Catalysed by arabinose-5-phosphate isomerase: kdsD (PP4_43510).
Step 2: D-Arabinose 5-phosphate => 3-Deoxy-D-manno-octulosonate 8-phosphate. 3-Deoxy-D-manno-octulosonate 8-phosphate + Orthophosphate <=> Phosphoenolpyruvate + D-Arabinose 5-phosphate + H2O (R03254, EC 2.5.1.55). Catalysed by 2-dehydro-3-deoxyphosphooctonate aldolase (KDO 8-P synthase): kdsA (PP4_41570).
Step 3: 3-Deoxy-D-manno-octulosonate 8-phosphate => 3-Deoxy-D-manno-octulosonate. 3-Deoxy-D-manno-octulosonate 8-phosphate + H2O <=> 3-Deoxy-D-manno-octulosonate + Orthophosphate (R03350, EC 3.1.3.45). Catalysed by 3-deoxy-D-manno-octulosonate 8-phosphate phosphatase (KDO 8-P phosphatase): kdsC (PP4_43520).
Step 4: 3-Deoxy-D-manno-octulosonate => CMP-3-deoxy-D-manno-octulosonate. CTP + 3-Deoxy-D-manno-octulosonate <=> Diphosphate + CMP-3-deoxy-D-manno-octulosonate (R03351, EC 2.7.7.38). Catalysed by 3-deoxy-manno-octulosonate cytidylyltransferase (CMP-KDO synthetase): kdsB (PP4_38860).

dTDP-L-Rha biosynthesis, Glc-1P => dTDP-L-Rha (module M00793, complete in this genome):
Step 1: D-Glucose 1-phosphate => dTDP-glucose. dTTP + D-Glucose 1-phosphate <=> Diphosphate + dTDP-glucose (R02328, EC 2.7.7.24). Catalysed by glucose-1-phosphate thymidylyltransferase: rmlA (PP4_39780).
Step 2: dTDP-glucose => dTDP-4-oxo-6-deoxy-D-glucose. dTDP-glucose <=> dTDP-4-oxo-6-deoxy-D-glucose + H2O (R06513, EC 4.2.1.46). Catalysed by dTDP-glucose 4,6-dehydratase: rmlB (PP4_39800).
Step 3: dTDP-4-oxo-6-deoxy-D-glucose <=> dTDP-4-dehydro-beta-L-rhamnose (R06514, EC 5.1.3.13). Catalysed by dTDP-4-dehydrorhamnose 3,5-epimerase: rmlC (PP4_02860), rmlC (PP4_39930).
Step 4: dTDP-4-dehydro-beta-L-rhamnose => dTDP-L-rhamnose. dTDP-L-rhamnose + NADP+ <=> dTDP-4-dehydro-beta-L-rhamnose + NADPH + H+ (R02777, EC 1.1.1.133). Catalysed by dTDP-4-dehydrorhamnose reductase: PP4_05350, rfbD (PP4_39790).

UDP-MurNAc biosynthesis, anhMurNAc => UDP-MurNAc (module M00996, complete in this genome):
Step 1: 1,6-Anhydro-N-acetyl-beta-muramate => N-Acetylmuramic acid 6-phosphate. ATP + 1,6-Anhydro-N-acetyl-beta-muramate + H2O <=> ADP + N-Acetylmuramic acid 6-phosphate (R12755, EC 2.7.1.170). Catalysed by anhydro-N-acetylmuramic acid kinase: anmK (PP4_04660).
Step 2: N-Acetylmuramic acid 6-phosphate => N-Acetylmuramate. N-Acetylmuramic acid 6-phosphate + H2O <=> N-Acetylmuramate + Orthophosphate (R11785, EC 3.1.3.105). Catalysed by N-acetyl-D-muramate 6-phosphate phosphatase: PP4_40070.
Step 3: N-Acetylmuramate => N-Acetylmuramic acid alpha-1-phosphate. N-Acetylmuramate + ATP <=> N-Acetylmuramic acid alpha-1-phosphate + ADP (R11024, EC 2.7.1.221). Catalysed by N-acetylmuramate 1-kinase: PP4_04380.
Step 4: N-Acetylmuramic acid alpha-1-phosphate => UDP-N-acetylmuramate. N-Acetylmuramic acid alpha-1-phosphate + UTP <=> UDP-N-acetylmuramate + Diphosphate (R11025, EC 2.7.7.99). Catalysed by N-acetyl-alpha-D-muramate 1-phosphate uridylyltransferase: PP4_04390.

UDP-Glc biosynthesis, Glc => UDP-Glc (module M00549, complete in this genome):
Step 1: alpha-D-Glucose => alpha-D-Glucose 6-phosphate. ATP + alpha-D-Glucose <=> ADP + alpha-D-Glucose 6-phosphate (R01786, EC 2.7.1.2). Catalysed by glucokinase: glk (PP4_43050).
Step 2: alpha-D-Glucose 6-phosphate => D-Glucose 1-phosphate. D-Glucose 1-phosphate <=> alpha-D-Glucose 6-phosphate (R00959, EC 5.4.2.2). Catalysed by phosphoglucomutase: pgm (PP4_22480); phosphomannomutase / phosphoglucomutase: algC (PP4_53510).
Step 3: D-Glucose 1-phosphate => UDP-glucose. UTP + D-Glucose 1-phosphate <=> Diphosphate + UDP-glucose (R00289, EC 2.7.7.9). Catalysed by UTP--glucose-1-phosphate uridylyltransferase: galU (PP4_18610).

UDP-QuiNAc biosynthesis, UDP-GlcNAc => UDP-QuiNAc (module M01009, complete in this genome):
Step 1: UDP-N-acetyl-alpha-D-glucosamine => UDP-2-acetamido-4-dehydro-2,6-dideoxyglucose. UDP-N-acetyl-alpha-D-glucosamine <=> UDP-2-acetamido-4-dehydro-2,6-dideoxyglucose + H2O (R10266, EC 4.2.1.135). Catalysed by UDP-N-acetylglucosamine 4,6-dehydratase: wbpM (PP4_39810).
Step 2: UDP-2-acetamido-4-dehydro-2,6-dideoxyglucose => UDP-2-acetamido-2,6-dideoxy-alpha-D-glucose. UDP-2-acetamido-4-dehydro-2,6-dideoxyglucose + NADPH + H+ <=> UDP-2-acetamido-2,6-dideoxy-alpha-D-glucose + NADP+ (R12556, EC 1.1.1.426). Catalysed by UDP-N-acetyl-alpha-D-quinovosamine dehydrogenase: wbpV (PP4_39830). Alternatively: UDP-2-acetamido-4-dehydro-2,6-dideoxyglucose + NADH + H+ <=> UDP-2-acetamido-2,6-dideoxy-alpha-D-glucose + NAD+ (R12760, EC 1.1.1.426). Catalysed by UDP-N-acetyl-alpha-D-quinovosamine dehydrogenase: wbpV.

GDP-Man biosynthesis, Fru-6P => GDP-Man (module M01000, complete in this genome):
Step 1: D-Fructose 6-phosphate <=> D-Mannose 6-phosphate. D-Mannose 6-phosphate <=> D-Fructose 6-phosphate (R00772, EC 5.3.1.8). Catalysed by mannose-1-phosphate guanylyltransferase / mannose-6-phosphate isomerase: algA (PP4_07890).
Step 2: D-Mannose 6-phosphate <=> D-Mannose 1-phosphate (R01818, EC 5.4.2.8). Catalysed by phosphomannomutase / phosphoglucomutase: algC.
Step 3: D-Mannose 1-phosphate => GDP-mannose. GTP + D-Mannose 1-phosphate <=> Diphosphate + GDP-mannose (R00885, EC 2.7.7.13). Catalysed by mannose-1-phosphate guanylyltransferase / mannose-6-phosphate isomerase: algA.

UDP-GlcA/GalA biosynthesis, UDP-Glc => UDP-GlcA => UDP-GalA (module M00999, complete in this genome):
Step 1: UDP-glucose => UDP-glucuronate. UDP-glucose + H2O + 2 NAD+ <=> UDP-glucuronate + 2 NADH + 2 H+ (R00286, EC 1.1.1.22). Catalysed by UDPglucose 6-dehydrogenase: ugd (PP4_28830).
Step 2: UDP-glucuronate <=> UDP-D-galacturonate (R01385, EC 5.1.3.6). Catalysed by UDP-glucuronate 4-epimerase: PP4_28840.

UDP-ManNAcA biosynthesis, UDP-GlcNAc => UDP-ManNAcA (module M01014, complete in this genome):
Step 1: UDP-N-acetyl-alpha-D-glucosamine <=> UDP-N-acetyl-D-mannosamine (R00420, EC 5.1.3.14). Catalysed by UDP-N-acetylglucosamine 2-epimerase (non-hydrolysing): wecB (PP4_39690).
Step 2: UDP-N-acetyl-D-mannosamine => UDP-N-acetyl-D-mannosaminouronate. UDP-N-acetyl-D-mannosamine + 2 NAD+ + H2O <=> UDP-N-acetyl-D-mannosaminouronate + 2 NADH + 2 H+ (R03317, EC 1.1.1.336). Catalysed by UDP-N-acetyl-D-mannosaminuronic acid dehydrogenase: wecC (PP4_39700).

CDP-Tyv biosynthesis, Glc-1P => CDP-Par => CDP-Tyv (module M01029, partly present):
Step 1: D-Glucose 1-phosphate => CDP-glucose. CTP + D-Glucose 1-phosphate <=> Diphosphate + CDP-glucose (R00956, EC 2.7.7.33). Catalysed by glucose-1-phosphate cytidylyltransferase: PP4_13890.
Step 2: CDP-glucose => CDP-4-dehydro-6-deoxy-D-glucose. CDP-glucose <=> CDP-4-dehydro-6-deoxy-D-glucose + H2O (R02426, EC 4.2.1.45). Catalysed by CDP-glucose 4,6-dehydratase: ddhB (PP4_13900).
Step 3: CDP-4-dehydro-6-deoxy-D-glucose => CDP-4-dehydro-3,6-dideoxy-D-glucose. CDP-4-dehydro-3,6-dideoxy-D-glucose + NAD+ + H2O <=> CDP-4-dehydro-6-deoxy-D-glucose + NADH + H+ (R03391, EC 1.17.1.1). Catalysed by CDP-4-dehydro-6-deoxyglucose reductase, E3: PP4_52850; CDP-4-dehydro-6-deoxyglucose reductase, E1: PP4_13910. Alternatively: CDP-4-dehydro-3,6-dideoxy-D-glucose + NADP+ + H2O <=> CDP-4-dehydro-6-deoxy-D-glucose + NADPH + H+ (R03392, EC 1.17.1.1). Catalysed by CDP-4-dehydro-6-deoxyglucose reductase, E3: PP4_52850; CDP-4-dehydro-6-deoxyglucose reductase, E1: PP4_13910.
Step 4: CDP-4-dehydro-3,6-dideoxy-D-glucose => CDP-3,6-dideoxy-D-glucose. Reaction R04265. No gene is listed for this step.
Step 5: CDP-3,6-dideoxy-D-glucose => CDP-3,6-dideoxy-D-mannose. Reaction R04266. No gene is listed for this step.

GDP-DDmanHep biosynthesis, sedoheptulose-7P => GDP-DDmanHep (module M01028, partly present):
Step 1: Sedoheptulose 7-phosphate <=> D-glycero-alpha-D-manno-Heptose 7-phosphate (R09769, EC 5.3.1.28). Catalysed by D-sedoheptulose 7-phosphate isomerase: gmhA.
Step 2: D-glycero-alpha-D-manno-Heptose 7-phosphate => D-glycero-alpha-D-manno-Heptose 1,7-bisphosphate. Reaction R09770. No gene is listed for this step.
Step 3: D-glycero-alpha-D-manno-Heptose 1,7-bisphosphate => D-glycero-alpha-D-manno-Heptose 1-phosphate. D-glycero-alpha-D-manno-Heptose 1,7-bisphosphate + H2O <=> D-glycero-alpha-D-manno-Heptose 1-phosphate + Orthophosphate (R09771, EC 3.1.3.83). Catalysed by D-glycero-D-manno-heptose 1,7-bisphosphate phosphatase: PP4_00510.
Step 4: D-glycero-alpha-D-manno-Heptose 1-phosphate => GDP-D-glycero-alpha-D-manno-heptose. Reaction R09772. No gene is listed for this step.

Further reactions:
- UDP-2-acetamido-3-amino-2,3-dideoxy-alpha-D-glucuronate => UDP-2,3-diacetamido-2,3-dideoxy-alpha-D-glucuronate. Acetyl-CoA + UDP-2-acetamido-3-amino-2,3-dideoxy-alpha-D-glucuronate <=> CoA + UDP-2,3-diacetamido-2,3-dideoxy-alpha-D-glucuronate (R10100, EC 2.3.1.201). Catalysed by UDP-2-acetamido-3-amino-2,3-dideoxy-glucuronate N-acetyltransferase: PP4_39920.
- UDP-glucose <=> UDP-alpha-D-galactose (R00291, EC 5.1.3.2). Catalysed by UDP-glucose 4-epimerase: PP4_05360, galE (PP4_25010).
- GDP-mannose => GDP-D-mannuronate. GDP-mannose + H2O + 2 NAD+ <=> GDP-D-mannuronate + 2 NADH + 2 H+ (R00880, EC 1.1.1.132). Catalysed by GDP-mannose 6-dehydrogenase: algD (PP4_08000).
- alpha-D-Glucose 6-phosphate <=> D-Fructose 6-phosphate (R13199, EC 5.3.1.9). Catalysed by glucose-6-phosphate isomerase: pgi (PP4_46800).
- N-Acetyl-D-glucosamine => N-Acetyl-alpha-D-glucosamine 1-phosphate. N-Acetyl-D-glucosamine + ATP <=> N-Acetyl-alpha-D-glucosamine 1-phosphate + ADP (R08968, EC 2.7.1.162, 2.7.1.-). Catalysed by N-acetylmuramate 1-kinase: PP4_04380.

Modules complete in this genome:
- CMP-KDO biosynthesis, ribulose-5P => CMP-KDO (M00063)
- ADP-LDmanHep biosynthesis, sedoheptulose-7P => ADP-LDmanHep (M00064)
- UDP-Glc biosynthesis, Glc => UDP-Glc (M00549)
- dTDP-L-Rha biosynthesis, Glc-1P => dTDP-L-Rha (M00793)
- UDP-GlcNAc biosynthesis, prokaryotes, Fru-6P => UDP-GlcNAc (M00909)
- UDP-MurNAc biosynthesis, Fru-6P => UDP-MurNAc (M00995)
- UDP-GlcA/GalA biosynthesis, UDP-Glc => UDP-GlcA => UDP-GalA (M00999)
- UDP-QuiNAc biosynthesis, UDP-GlcNAc => UDP-QuiNAc (M01009)
- UDP-ManNAcA biosynthesis, UDP-GlcNAc => UDP-ManNAcA (M01014)
- UDP-MurNAc biosynthesis, anhMurNAc => UDP-MurNAc (M00996)
- GDP-Man biosynthesis, Fru-6P => GDP-Man (M01000)
